iUMN146_1321 (pascalaldo/bigg_models_data): Transport, Outer Membrane Porin (part 1 of 2)
Organism: an organism or community that the file does not name
289 reactions and 7 genes.
The model file names no subsystems; reactions are grouped by the subsystem or pathway that their identifiers have in BiGG, VMH, KEGG or MetaCyc, so a group may be only a fragment of its pathway.

reaction | equation | compartment | EC | gene rule | PMID
12PPDRtex: (R)-Propane-1,2-diol transport via diffusion (extracellular to periplasm) | (R)-Propane-1,2-diol [extracellular space] ⇌ (R)-Propane-1,2-diol [periplasm] | several | - | UM146_16010 or UM146_12900 or UM146_10035 or UM146_05725 | -
12PPDStex: (S)-Propane-1,2-diol transport via diffusion (extracellular to periplasm) | (S)-Propane-1,2-diol [extracellular space] ⇌ (S)-Propane-1,2-diol [periplasm] | several | - | UM146_16010 or UM146_12900 or UM146_10035 or UM146_05725 | -
23CAMPtex: 23cAMP transport via diffusion (extracellular to periplasm) | 2',3'-Cyclic AMP [extracellular space] ⇌ 2',3'-Cyclic AMP [periplasm] | several | - | UM146_16010 or UM146_12900 or UM146_10035 or UM146_05725 | -
23CCMPtex: 23cCMP transport via diffusion (extracellular to periplasm) | 2',3'-Cyclic CMP [extracellular space] ⇌ 2',3'-Cyclic CMP [periplasm] | several | - | UM146_16010 or UM146_12900 or UM146_10035 or UM146_05725 | -
23CGMPtex: 23cGMP transport via diffusion (extracellular to periplasm) | 2',3'-Cyclic GMP [extracellular space] ⇌ 2',3'-Cyclic GMP [periplasm] | several | - | UM146_16010 or UM146_12900 or UM146_10035 or UM146_05725 | -
23CUMPtex: 23cUMP transport via diffusion (extracellular to periplasm) | 2',3'-Cyclic UMP [extracellular space] ⇌ 2',3'-Cyclic UMP [periplasm] | several | - | UM146_16010 or UM146_12900 or UM146_10035 or UM146_05725 | -
23DAPPAtex: 2,3-diaminopropionate transport via diffusion | 2,3-diaminopropionate [extracellular space] ⇌ 2,3-diaminopropionate [periplasm] | several | - | UM146_16010 or UM146_12900 or UM146_10035 or UM146_05725 | -
26DAHtex: meso-2,6-Diaminoheptanedioate transport via diffusion (extracellular to periplasm) | meso-2,6-Diaminoheptanedioate [extracellular space] ⇌ meso-2,6-Diaminoheptanedioate [periplasm] | several | - | UM146_16010 or UM146_12900 or UM146_10035 or UM146_05725 | -
34dhpactex: dihydroxyphenylacetaldehyde transport via diffusion (extracellular to periplasm) | 3,4-Dihydroxyphenylacetaldehyde [extracellular space] ⇌ 3,4-Dihydroxyphenylacetaldehyde [periplasm] | several | - | UM146_16010 or UM146_12900 or UM146_10035 or UM146_05725 | -
3AMPtex: 3AMP transport via diffusion (extracellular to periplasm) | 3'-AMP [extracellular space] ⇌ 3'-AMP [periplasm] | several | - | UM146_16010 or UM146_12900 or UM146_10035 or UM146_05725 | -
3CMPtex: 3CMP transport via diffusion (extracellular to periplasm) | 3'-cmp [extracellular space] ⇌ 3'-cmp [periplasm] | several | - | UM146_16010 or UM146_12900 or UM146_10035 or UM146_05725 | -
3GMPtex: 3GMP transport via diffusion (extracellular to periplasm) | 3'-GMP [extracellular space] ⇌ 3'-GMP [periplasm] | several | - | UM146_12900 or UM146_10035 or UM146_05725 or UM146_16010 | -
3HPPtex: 3-hydroxypropionate transport via diffusion (extracellular to periplasm) | 3-Hydroxypropanoate [extracellular space] ⇌ 3-Hydroxypropanoate [periplasm] | several | - | UM146_10035 or UM146_12900 or UM146_05725 or UM146_16010 | -
3PEPTtex: LalaDgluMdap (tripeptide) transport via diffusion (extracellular to periplasm) | L-alanine-D-glutamate-meso-2,6-diaminoheptanedioate [extracellular space] ⇌ L-alanine-D-glutamate-meso-2,6-diaminoheptanedioate [periplasm] | several | - | UM146_16010 or UM146_12900 or UM146_10035 or UM146_05725 | -
3UMPtex: 3UMP transport via diffusion (extracellular to periplasm) | 3'-UMP [extracellular space] ⇌ 3'-UMP [periplasm] | several | - | UM146_16010 or UM146_12900 or UM146_10035 or UM146_05725 | -
4HOXPACDtex: 4-hydroxyphenylacetaldehyde transport via diffusion (extracellular to periplasm) | 4-Hydroxyphenylacetaldehyde [extracellular space] ⇌ 4-Hydroxyphenylacetaldehyde [periplasm] | several | - | UM146_16010 or UM146_12900 or UM146_10035 or UM146_05725 | -
4PEPTtex: LalaDgluMdapDala (pentapeptide) transport via diffusion (extracellular to periplasm) | L-alanine-D-glutamate-meso-2,6-diaminoheptanedioate-D-alanine [extracellular space] ⇌ L-alanine-D-glutamate-meso-2,6-diaminoheptanedioate-D-alanine [periplasm] | several | - | UM146_16010 or UM146_12900 or UM146_10035 or UM146_05725 | -
5DGLCNtex: 5-Dehydro-D-gluconate transport via diffusion (extracellular to periplasm) | 5-Dehydro-D-gluconate [extracellular space] ⇌ 5-Dehydro-D-gluconate [periplasm] | several | - | UM146_16010 or UM146_12900 or UM146_05725 or UM146_10035 | -
5MTRtex: 5-Methylthio-D-ribose transport via proton diffusion (extracellular to periplasm) | 5-Methylthio-D-ribose [extracellular space] ⇌ 5-Methylthio-D-ribose [periplasm] | several | - | UM146_10035 or UM146_12900 or UM146_05725 or UM146_16010 | -
ABUTtex: 4-aminobutyrate transport via diffusion (extracellular to periplasm) | 4-Aminobutanoate [extracellular space] ⇌ 4-Aminobutanoate [periplasm] | several | - | UM146_16010 or UM146_12900 or UM146_10035 or UM146_05725 | -
ACACtex: acetoacetate transport via diffusion (extracellular to periplasm) | Acetoacetate [extracellular space] ⇌ Acetoacetate [periplasm] | several | - | UM146_16010 or UM146_12900 or UM146_10035 or UM146_05725 | -
ACALDtex: acetaldehyde transport via diffusion (extracellular to periplasm) | Acetaldehyde [extracellular space] ⇌ Acetaldehyde [periplasm] | several | - | UM146_16010 or UM146_12900 or UM146_10035 or UM146_05725 | -
ACGAL1Ptex: N-acetyl-D-galactosamine 1-phosphate transport via diffusion (extracellular to periplasm) | N-Acetyl-D-galactosamine 1-phosphate [extracellular space] ⇌ N-Acetyl-D-galactosamine 1-phosphate [periplasm] | several | - | UM146_16010 or UM146_12900 or UM146_10035 or UM146_05725 | -
ACGALtex: N-acetyl-D-galactosamine transport via diffusion (extracellular to periplasm) | N-Acetyl-D-galactosamine [extracellular space] ⇌ N-Acetyl-D-galactosamine [periplasm] | several | - | UM146_16010 or UM146_12900 or UM146_10035 or UM146_05725 | -
ACGAM1Ptex: N-acetyl-D-glucosamine 1-phosphate transport via diffusion (extracellular to periplasm) | N-Acetyl-D-glucosamine 1-phosphate [extracellular space] ⇌ N-Acetyl-D-glucosamine 1-phosphate [periplasm] | several | - | UM146_16010 or UM146_12900 or UM146_10035 or UM146_05725 | -
ACGAtex: N-Acetyl-D-glucosamine transport via diffusion (extracellular to periplasm) | N-Acetyl-D-glucosamine [extracellular space] ⇌ N-Acetyl-D-glucosamine [periplasm] | several | - | UM146_16010 or UM146_12900 or UM146_10035 or UM146_05725 | -
ACMANAtex: N-acetyl-D-mannosamine transport via diffusion (extracellular to periplasm) | N-Acetyl-D-mannosamine [extracellular space] ⇌ N-Acetyl-D-mannosamine [periplasm] | several | - | UM146_16010 or UM146_12900 or UM146_10035 or UM146_05725 | -
ACMUMtex: N-acetylmuramate transport via diffusion (extracellular to periplasm) | N-Acetylmuramate [extracellular space] → N-Acetylmuramate [periplasm] | several | - | UM146_16010 or UM146_12900 or UM146_10035 or UM146_05725 | -
ACSERtex: O-Acetyl-L-serine transport via diffusion (extracellular to periplasm) | O-Acetyl-L-serine [extracellular space] ⇌ O-Acetyl-L-serine [periplasm] | several | - | UM146_10035 or UM146_05725 or UM146_16010 or UM146_12900 | -
ACtex: Acetate transport via diffusion (extracellular to periplasm) | Acetate [extracellular space] ⇌ Acetate [periplasm] | several | - | UM146_16010 or UM146_12900 or UM146_10035 or UM146_05725 | -
ADEtex: adenine transport via diffusion (extracellular to periplasm) | Adenine [extracellular space] ⇌ Adenine [periplasm] | several | - | UM146_16010 or UM146_12900 or UM146_10035 or UM146_05725 | -
AGMtex: agmatine transport via diffusion (extracellular to periplasm) | Agmatine [extracellular space] ⇌ Agmatine [periplasm] | several | - | UM146_16010 or UM146_12900 or UM146_10035 or UM146_05725 | -
AKGtex: alpha-ketoglutarate transport via diffusion (extracellular to periplasm) | 2-Oxoglutarate [extracellular space] ⇌ 2-Oxoglutarate [periplasm] | several | - | UM146_16010 or UM146_12900 or UM146_10035 or UM146_05725 | -
ALAALAtex: D-alanyl-D-alanine (DalaDala) transport via diffusion (extracellular to periplasm) | D-Alanyl-D-alanine [extracellular space] ⇌ D-Alanyl-D-alanine [periplasm] | several | - | UM146_16010 or UM146_12900 or UM146_10035 or UM146_05725 | -
ALAtex: L-alanine transport via diffusion (extracellular to periplasm) | L-Alanine [extracellular space] ⇌ L-Alanine [periplasm] | several | - | UM146_16010 or UM146_12900 or UM146_10035 or UM146_05725 | -
ALLTNtex: allantoin transport via diffusion (extracellular to periplasm) | Allantoin [extracellular space] ⇌ Allantoin [periplasm] | several | - | UM146_16010 or UM146_12900 or UM146_10035 or UM146_05725 | -
ALLtex: Allose transport via diffusion (extracellular to periplasm) | D-Allose [extracellular space] ⇌ D-Allose [periplasm] | several | - | UM146_16010 or UM146_12900 or UM146_10035 or UM146_05725 | -
AMPtex: AMP transport via diffusion (extracellular to periplasm) | AMP [extracellular space] ⇌ AMP [periplasm] | several | - | UM146_05725 or UM146_12900 or UM146_10035 or UM146_16010 | -
ANHGMtex: GlcNAc-anhMurNAc transport via diffusion (extracellular to periplasm) | N-Acetyl-D-glucosamine(anhydrous)N-Acetylmuramic acid [extracellular space] ⇌ N-Acetyl-D-glucosamine(anhydrous)N-Acetylmuramic acid [periplasm] | several | - | UM146_16010 or UM146_12900 or UM146_10035 or UM146_05725 | -
ARBTtex: arbutin transport via diffusion (extracellular to periplasm) | Arbutin [extracellular space] → Arbutin [periplasm] | several | - | UM146_05725 or UM146_10035 or UM146_16010 or UM146_12900 | -
ARBtex: L-arabinose transport via diffusion (extracellular to periplasm) | L-Arabinose [extracellular space] ⇌ L-Arabinose [periplasm] | several | - | UM146_16010 or UM146_12900 or UM146_10035 or UM146_05725 | -
ARGtex: L-arginine transport via diffusion (extracellular to periplasm) | L-Arginine [extracellular space] ⇌ L-Arginine [periplasm] | several | - | UM146_16010 or UM146_12900 or UM146_10035 or UM146_05725 | -
ASCBtex: L-ascorbate transport via diffusion (extracellular to periplasm) | L-Ascorbate [extracellular space] ⇌ L-Ascorbate [periplasm] | several | - | UM146_16010 or UM146_12900 or UM146_10035 or UM146_05725 | -
ASNtex: L-asparagine transport via diffusion (extracellular to periplasm) | L-Asparagine [extracellular space] ⇌ L-Asparagine [periplasm] | several | - | UM146_16010 or UM146_12900 or UM146_10035 or UM146_05725 | -
ASO3tex: arsenite transport via diffusion (extracellular to periplasm) | arsenite [extracellular space] ⇌ arsenite [periplasm] | several | - | UM146_16010 or UM146_12900 or UM146_10035 or UM146_05725 | -
ASPtex: L-aspartate transport via diffusion (extracellular to periplasm) | L-Aspartate [extracellular space] ⇌ L-Aspartate [periplasm] | several | - | UM146_16010 or UM146_12900 or UM146_10035 or UM146_05725 | -
BALAtex: beta-alanine transport via diffusion (extracellular to periplasm) | beta-Alanine [extracellular space] ⇌ beta-Alanine [periplasm] | several | - | UM146_16010 or UM146_12900 or UM146_10035 or UM146_05725 | -
BTNtex: Biotin transport via diffusion (extracellular to periplasm) | Biotin [extracellular space] ⇌ Biotin [periplasm] | several | - | UM146_05725 or UM146_10035 or UM146_16010 or UM146_12900 | -
BUTSO3tex: butanesulfonate transport via diffusion (extracellular to periplasm) | butanesulfonate [extracellular space] ⇌ butanesulfonate [periplasm] | several | - | UM146_16010 or UM146_12900 or UM146_10035 or UM146_05725 | -
BUTtex: Butyrate transport via diffusion (extracellular to periplasm) | Butyrate (n-C4:0) [extracellular space] ⇌ Butyrate (n-C4:0) [periplasm] | several | - | UM146_16010 or UM146_12900 or UM146_10035 or UM146_05725 | -
CA2tex: calcium (Ca+2) transport via diffusion (extracellular to periplasm) | Calcium [extracellular space] ⇌ Calcium [periplasm] | several | 3.6.3.8 | UM146_16010 or UM146_12900 or UM146_10035 or UM146_05725 | -
CD2tex: cadmium (Cd+2) transport via diffusion (extracellular to periplasm) | Cadmium [extracellular space] ⇌ Cadmium [periplasm] | several | - | UM146_16010 or UM146_12900 or UM146_10035 or UM146_05725 | -
CGLYtex: L-Cysteinylglycine transport via diffusion (extracellular to periplasm) | Cys-Gly [extracellular space] ⇌ Cys-Gly [periplasm] | several | - | UM146_16010 or UM146_12900 or UM146_10035 or UM146_05725 | -
CHLtex: choline transport via diffusion (extracellular to periplasm) | Choline [extracellular space] ⇌ Choline [periplasm] | several | - | UM146_16010 or UM146_12900 or UM146_10035 or UM146_05725 | -
CHTBStex: chitobiose transport via diffusion (extracellular to periplasm) | N,N'-diacetylchitobiose [extracellular space] ⇌ N,N'-diacetylchitobiose [periplasm] | several | - | UM146_05725 or UM146_12900 or UM146_10035 or UM146_16010 | -
CITtex: citrate transport via diffusion (extracellular to periplasm) | Citrate [extracellular space] ⇌ Citrate [periplasm] | several | - | UM146_16010 or UM146_12900 or UM146_10035 or UM146_05725 | -
CLtex: chloride (Cl-1) transport via diffusion (extracellular to periplasm) | Chloride [extracellular space] ⇌ Chloride [periplasm] | several | - | UM146_16010 or UM146_12900 or UM146_10035 or UM146_05725 | -
CMPtex: CMP transport via diffusion (extracellular to periplasm) | CMP [extracellular space] ⇌ CMP [periplasm] | several | - | UM146_16010 or UM146_12900 or UM146_10035 or UM146_05725 | -
CMtex: Chloramphenicol transport via diffusion (extracellular to periplasm) | Chloramphenicol [extracellular space] ⇌ Chloramphenicol [periplasm] | several | - | UM146_10035 or UM146_05725 or UM146_12900 or UM146_16010 | -
CO2tex: CO2 transport via diffusion (extracellular to periplasm) | CO2 [extracellular space] ⇌ CO2 [periplasm] | several | - | UM146_16010 or UM146_12900 or UM146_10035 or UM146_05725 | -
COBALT2tex: cobalt (Co+2) transport via diffusion (extracellular to periplasm) | Co2+ [extracellular space] ⇌ Co2+ [periplasm] | several | - | UM146_16010 or UM146_12900 or UM146_10035 or UM146_05725 | -
CRNDtex: D-carnitine transport via diffusion (extracellular to periplasm) | D-Carnitine [extracellular space] ⇌ D-Carnitine [periplasm] | several | - | UM146_10035 or UM146_05725 or UM146_12900 or UM146_16010 | -
CRNtex: L-carnitine transport via diffusion (extracellular to periplasm) | L-Carnitine [extracellular space] ⇌ L-Carnitine [periplasm] | several | - | UM146_16010 or UM146_12900 or UM146_10035 or UM146_05725 | -
CSNtex: cytosine transport via diffusion (extracellular to periplasm) | Cytosine [extracellular space] ⇌ Cytosine [periplasm] | several | - | UM146_16010 or UM146_12900 or UM146_10035 or UM146_05725 | -
CU2tex: copper (Cu+2) transport via diffusion (extracellular to periplasm) | Cu2+ [extracellular space] ⇌ Cu2+ [periplasm] | several | - | UM146_05725 or UM146_16010 or UM146_12900 or UM146_10035 | -
CUtex: copper (Cu+1) transport via diffusion (extracellular to periplasm) | Cu+ [extracellular space] ⇌ Cu+ [periplasm] | several | - | UM146_16010 or UM146_12900 or UM146_10035 or UM146_05725 | -
CYANtex: Cyanide transport via diffusion (extracellular to periplasm) | Hydrogen cyanide [extracellular space] ⇌ Hydrogen cyanide [periplasm] | several | - | UM146_16010 or UM146_12900 or UM146_10035 or UM146_05725 | -
CYNTtex: Cyanate transport via diffusion (extracellular to periplasm) | Cyanate [extracellular space] ⇌ Cyanate [periplasm] | several | - | UM146_16010 or UM146_12900 or UM146_10035 or UM146_05725 | -
CYSDtex: D-cysteine transport via diffusion (extracellular to periplasm) | D-Cysteine [extracellular space] ⇌ D-Cysteine [periplasm] | several | - | UM146_16010 or UM146_12900 or UM146_10035 or UM146_05725 | -
CYStex: L-cysteine transport via diffusion (extracellular to periplasm) | L-Cysteine [extracellular space] ⇌ L-Cysteine [periplasm] | several | - | UM146_16010 or UM146_12900 or UM146_10035 or UM146_05725 | -
CYTDtex: cytidine transport via diffusion (extracellular to periplasm) | Cytidine [extracellular space] ⇌ Cytidine [periplasm] | several | - | UM146_16010 or UM146_12900 or UM146_10035 or UM146_05725 | -
DALAtex: D-Alanine transport via diffusion (extracellular to periplasm) | D-Alanine [extracellular space] ⇌ D-Alanine [periplasm] | several | - | UM146_16010 or UM146_12900 or UM146_10035 or UM146_05725 | -
DAMPtex: dAMP transport via diffusion (extracellular to periplasm) | dAMP [extracellular space] ⇌ dAMP [periplasm] | several | - | UM146_16010 or UM146_12900 or UM146_10035 or UM146_05725 | -
DAPtex: 1,5-Diaminopentane transport via diffusion (extracellular to periplasm) | 1,5-Diaminopentane [extracellular space] ⇌ 1,5-Diaminopentane [periplasm] | several | - | UM146_16010 or UM146_12900 or UM146_10035 or UM146_05725 | -
DCAtex: Decanoate transport via diffusion (extracellular to periplasm) | Decanoate (n-C10:0) [extracellular space] ⇌ Decanoate (n-C10:0) [periplasm] | several | - | UM146_16010 or UM146_12900 or UM146_10035 or UM146_05725 | -
DCMPtex: dCMP transport via diffusion (extracellular to periplasm) | dCMP [extracellular space] ⇌ dCMP [periplasm] | several | - | UM146_16010 or UM146_12900 or UM146_10035 or UM146_05725 | -
DDGLCNtex: 2-dehydro-3-deoxy-D-gluconate transport via diffusion (extracellular to periplasm) | 2-Dehydro-3-deoxy-D-gluconate [extracellular space] ⇌ 2-Dehydro-3-deoxy-D-gluconate [periplasm] | several | - | UM146_12900 or UM146_10035 or UM146_05725 or UM146_16010 | -
DGMPtex: dGMP transport via diffusion (extracellular to periplasm) | dGMP [extracellular space] ⇌ dGMP [periplasm] | several | - | UM146_16010 or UM146_12900 or UM146_10035 or UM146_05725 | -
DGSNtex: deoxyguanosine transport via diffusion (extracellular to periplasm) | Deoxyguanosine [extracellular space] ⇌ Deoxyguanosine [periplasm] | several | - | UM146_16010 or UM146_12900 or UM146_10035 or UM146_05725 | -
DHAtex: Dihydroxyacetone transport via diffusion (extracellular to periplasm) | Dihydroxyacetone [extracellular space] ⇌ Dihydroxyacetone [periplasm] | several | - | UM146_16010 or UM146_12900 or UM146_10035 or UM146_05725 | -
DIMPtex: dIMP transport via diffusion (extracellular to periplasm) | dIMP [extracellular space] ⇌ dIMP [periplasm] | several | - | UM146_16010 or UM146_12900 or UM146_10035 or UM146_05725 | -
DINStex: deoxyinosine transport via diffusion (extracellular to periplasm) | Deoxyinosine [extracellular space] ⇌ Deoxyinosine [periplasm] | several | - | UM146_16010 or UM146_12900 or UM146_10035 or UM146_05725 | -
DMSOtex: Dimethyl sulfoxide transport via diffusion (extracellular to periplasm) | Dimethyl sulfoxide [extracellular space] ⇌ Dimethyl sulfoxide [periplasm] | several | - | UM146_16010 or UM146_12900 or UM146_10035 or UM146_05725 | -
DMStex: Dimethyl sulfide transport via diffusion (extracellular to periplasm) | Dimethyl sulfide [extracellular space] ⇌ Dimethyl sulfide [periplasm] | several | - | UM146_16010 or UM146_12900 or UM146_10035 or UM146_05725 | -
DOPAtex: dopamine transport via diffusion (extracellular to periplasm) | Dopamine [extracellular space] ⇌ Dopamine [periplasm] | several | - | UM146_16010 or UM146_12900 or UM146_10035 or UM146_05725 | -
DOXRBCNtex: Doxorubicin transport via diffusion (extracellular to periplasm) | doxorubicin [extracellular space] ⇌ doxorubicin [periplasm] | several | - | UM146_10035 or UM146_05725 or UM146_12900 or UM146_16010 | -
DSERtex: D-serine transport via diffusion (extracellular to periplasm) | D-Serine [extracellular space] ⇌ D-Serine [periplasm] | several | - | UM146_16010 or UM146_12900 or UM146_10035 or UM146_05725 | -
DTMPtex: dTMP transport via diffusion (extracellular to periplasm) | dTMP [extracellular space] ⇌ dTMP [periplasm] | several | - | UM146_16010 or UM146_12900 or UM146_10035 or UM146_05725 | -
DUMPtex: dUMP transport via diffusion (extracellular to periplasm) | dUMP [extracellular space] ⇌ dUMP [periplasm] | several | - | UM146_16010 or UM146_12900 or UM146_10035 or UM146_05725 | -
ETHAtex: ethanolamine transport via diffusion (extracellular) | Ethanolamine [extracellular space] ⇌ Ethanolamine [periplasm] | several | - | UM146_16010 or UM146_12900 or UM146_10035 or UM146_05725 | -
ETHSO3tex: ethanesulfonate transport via diffusion (extracellular to periplasm) | ethanesulfonate [extracellular space] ⇌ ethanesulfonate [periplasm] | several | - | UM146_16010 or UM146_12900 or UM146_10035 or UM146_05725 | -
ETOHtex: ethanol transport via diffusion (extracellular to periplasm) | Ethanol [extracellular space] ⇌ Ethanol [periplasm] | several | - | UM146_16010 or UM146_12900 or UM146_10035 or UM146_05725 | -
F6Ptex: fructose 6-phosphate transport via diffusion (extracellular to periplasm) | D-Fructose 6-phosphate [extracellular space] ⇌ D-Fructose 6-phosphate [periplasm] | several | - | UM146_16010 or UM146_12900 or UM146_10035 or UM146_05725 | -
FALDtex: formaldehyde transport via diffusion (extracellular to periplasm) | Formaldehyde [extracellular space] ⇌ Formaldehyde [periplasm] | several | - | UM146_16010 or UM146_12900 or UM146_10035 or UM146_05725 | -
FE2tex: iron (II) transport via diffusion (extracellular to periplasm) | Fe2+ [extracellular space] ⇌ Fe2+ [periplasm] | several | - | UM146_16010 or UM146_12900 or UM146_10035 or UM146_05725 | -
FE3tex: iron (III) transport via diffusion (extracellular to periplasm) | Fe3+ [extracellular space] ⇌ Fe3+ [periplasm] | several | - | UM146_16010 or UM146_12900 or UM146_10035 or UM146_05725 | -
FORtex: formate transport via diffusion (extracellular to periplasm) | Formate [extracellular space] ⇌ Formate [periplasm] | several | - | UM146_16010 or UM146_12900 or UM146_10035 or UM146_05725 | -
FRULYStex: fructoselysine transporter via diffusion (extracellular) | fructoselysine [extracellular space] ⇌ fructoselysine [periplasm] | several | - | UM146_16010 or UM146_12900 or UM146_10035 or UM146_05725 | -
FRUURtex: D-fructuronate transport via diffusion (extracellular) | D-Fructuronate [extracellular space] ⇌ D-Fructuronate [periplasm] | several | - | UM146_16010 or UM146_12900 or UM146_10035 or UM146_05725 | -
FRUtex: D-fructose transport via diffusion (extracellular to periplasm) | D-Fructose [extracellular space] ⇌ D-Fructose [periplasm] | several | - | UM146_16010 or UM146_12900 or UM146_10035 or UM146_05725 | -
FUCtex: L-fucose transport via diffusion (extracellular to periplasm) | L-Fucose [extracellular space] ⇌ L-Fucose [periplasm] | several | - | UM146_16010 or UM146_12900 or UM146_10035 or UM146_05725 | -
FUMtex: Fumarate transport via diffusion (extracellular to periplasm) | Fumarate [extracellular space] ⇌ Fumarate [periplasm] | several | - | UM146_16010 or UM146_12900 or UM146_10035 or UM146_05725 | -
FUSAtex: Fusidic acid transport via diffusion (extracellular to periplasm) | fusidic acid [extracellular space] ⇌ fusidic acid [periplasm] | several | - | UM146_10035 or UM146_05725 or UM146_12900 or UM146_16010 | -
G1Ptex: D-glucose 1-phosphate transport via diffusion | D-Glucose 1-phosphate [extracellular space] ⇌ D-Glucose 1-phosphate [periplasm] | several | - | UM146_16010 or UM146_12900 or UM146_10035 or UM146_05725 | -
G3PCtex: glycero-3-phosphocholine transport via diffusion (extracellular to periplasm) | sn-Glycero-3-phosphocholine [extracellular space] ⇌ sn-Glycero-3-phosphocholine [periplasm] | several | - | UM146_16010 or UM146_12900 or UM146_10035 or UM146_05725 | -
G3PEtex: glycero-3-phosphoethanolamine transport via diffusion (extracellular to periplasm) | sn-Glycero-3-phosphoethanolamine [extracellular space] ⇌ sn-Glycero-3-phosphoethanolamine [periplasm] | several | - | UM146_12900 or UM146_10035 or UM146_05725 or UM146_16010 | -
G3PGtex: glycerophoglycerol transport via diffusion (extracellular to periplasm) | Glycerophosphoglycerol [extracellular space] ⇌ Glycerophosphoglycerol [periplasm] | several | - | UM146_16010 or UM146_12900 or UM146_10035 or UM146_05725 | -
G3PItex: glycero-3-phospho-1-inositol transport via diffusion (extracellular to periplasm) | sn-Glycero-3-phospho-1-inositol [extracellular space] ⇌ sn-Glycero-3-phospho-1-inositol [periplasm] | several | - | UM146_16010 or UM146_12900 or UM146_10035 or UM146_05725 | -
G3PStex: glycerophosphserine transport via diffusion (extracellular to periplasm) | Glycerophosphoserine [extracellular space] ⇌ Glycerophosphoserine [periplasm] | several | - | UM146_16010 or UM146_12900 or UM146_10035 or UM146_05725 | -
G6Ptex: glucose 6-phosphate transport via diffusion (extracellular to periplasm) | D-Glucose 6-phosphate [extracellular space] ⇌ D-Glucose 6-phosphate [periplasm] | several | - | UM146_16010 or UM146_12900 or UM146_10035 or UM146_05725 | -
GAL1Ptex: D-galactose 1-phosphate transport via diffusion (extracellular to periplasm) | alpha-D-Galactose 1-phosphate [extracellular space] ⇌ alpha-D-Galactose 1-phosphate [periplasm] | several | - | UM146_16010 or UM146_12900 or UM146_10035 or UM146_05725 | -
GALBDtex: beta D-galactose transport via diffusion (extracellular to periplasm) | beta D-Galactose [extracellular space] ⇌ beta D-Galactose [periplasm] | several | - | UM146_16010 or UM146_12900 or UM146_10035 or UM146_05725 | -
GALCTNLtex: L-galactonate transport via diffusion (extracellular to periplasm) | L-Galactonate [extracellular space] ⇌ L-Galactonate [periplasm] | several | - | UM146_05725 or UM146_10035 or UM146_12900 or UM146_16010 | -
GALCTNtex: D-galactonate transport via diffusion (extracellular to periplasm) | D-Galactonate [extracellular space] ⇌ D-Galactonate [periplasm] | several | - | UM146_16010 or UM146_12900 or UM146_10035 or UM146_05725 | -
GALCTtex: D-galactarte transport via diffusion (extracellular to periplasm) | D-Galactarate [extracellular space] ⇌ D-Galactarate [periplasm] | several | - | UM146_16010 or UM146_12900 or UM146_10035 or UM146_05725 | -
GALTtex: Galactitol transport via diffusion (extracellular to periplasm) | Galactitol [extracellular space] ⇌ Galactitol [periplasm] | several | - | UM146_16010 or UM146_12900 or UM146_10035 or UM146_05725 | -
GALURtex: D-galacturonate transport via diffusion (extracellular to periplasm) | D-Galacturonate [extracellular space] ⇌ D-Galacturonate [periplasm] | several | - | UM146_16010 or UM146_12900 or UM146_10035 or UM146_05725 | -
GALtex: D-galactose transport via diffusion (extracellular to periplasm) | D-Galactose [extracellular space] ⇌ D-Galactose [periplasm] | several | - | UM146_16010 or UM146_12900 or UM146_10035 or UM146_05725 | -
GAMAN6Ptex: D-glucosamine 6-phosphate transport via diffusion (extracellular to periplasm) | D-Glucosamine 6-phosphate [extracellular space] ⇌ D-Glucosamine 6-phosphate [periplasm] | several | - | UM146_16010 or UM146_12900 or UM146_10035 or UM146_05725 | -
GAMtex: D-glucosamine transport via diffusion (extracellular to periplasm) | D-Glucosamine [extracellular space] ⇌ D-Glucosamine [periplasm] | several | - | UM146_16010 or UM146_12900 or UM146_10035 or UM146_05725 | -
GBBTNtex: gamma-butyrobetaine transport via diffusion (extracellular to periplasm) | gamma-butyrobetaine [extracellular space] ⇌ gamma-butyrobetaine [periplasm] | several | - | UM146_16010 or UM146_12900 or UM146_10035 or UM146_05725 | -
GDPtex: GDP transport via diffusion (extracellular to periplasm) | GDP [extracellular space] ⇌ GDP [periplasm] | several | - | UM146_10035 or UM146_05725 or UM146_12900 or UM146_16010 | -
GLCNtex: D-gluconate transport via diffusion (extracellular to periplasm) | D-Gluconate [extracellular space] ⇌ D-Gluconate [periplasm] | several | - | UM146_16010 or UM146_12900 or UM146_10035 or UM146_05725 | -
GLCRtex: D-glucarate transport via diffusion (extracellular to periplasm) | D-Glucarate [extracellular space] ⇌ D-Glucarate [periplasm] | several | - | UM146_16010 or UM146_12900 or UM146_10035 or UM146_05725 | -
GLCUR1Ptex: D-glucuronate 1-phosphate transport via diffusion (extracellular to periplasm) | D-Glucuronate 1-phosphate [extracellular space] ⇌ D-Glucuronate 1-phosphate [periplasm] | several | - | UM146_16010 or UM146_12900 or UM146_10035 or UM146_05725 | -
GLCURtex: D-glucuronat transport via diffusion (extracellular to periplasm) | D-Glucuronate [extracellular space] ⇌ D-Glucuronate [periplasm] | several | - | UM146_16010 or UM146_12900 or UM146_10035 or UM146_05725 | -
GLCtex: glucose transport via diffusion (extracellular to periplasm) | D-Glucose [extracellular space] ⇌ D-Glucose [periplasm] | several | - | UM146_16010 or UM146_12900 or UM146_10035 or UM146_05725 | -
GLNtex: L-glutamine transport via diffusion (extracellular to periplasm) | L-Glutamine [extracellular space] ⇌ L-Glutamine [periplasm] | several | - | UM146_16010 or UM146_12900 or UM146_10035 or UM146_05725 | -
GLUtex: L-glutamate transport via diffusion (extracellular to periplasm) | L-Glutamate [extracellular space] ⇌ L-Glutamate [periplasm] | several | - | UM146_16010 or UM146_12900 or UM146_10035 or UM146_05725 | -
GLYALDtex: Glyceraldehyde transport via diffusion (extracellular to periplasm) | D-Glyceraldehyde [extracellular space] ⇌ D-Glyceraldehyde [periplasm] | several | - | UM146_16010 or UM146_12900 or UM146_10035 or UM146_05725 | -
GLYBtex: Glycine betaine transport via diffusion (extracellular to periplasm) | Glycine betaine [extracellular space] ⇌ Glycine betaine [periplasm] | several | - | UM146_16010 or UM146_12900 or UM146_10035 or UM146_05725 | -
GLYC2Ptex: Glycerol-2-phosphate transport via diffusion (extracellular to periplasm) | Glycerol 2-phosphate [extracellular space] ⇌ Glycerol 2-phosphate [periplasm] | several | - | UM146_05725 or UM146_16010 or UM146_12900 or UM146_10035 | -
GLYC3Ptex: Glycerol-3-phosphate transport via diffusion (extracellular to periplasm) | Glycerol 3-phosphate [extracellular space] ⇌ Glycerol 3-phosphate [periplasm] | several | - | UM146_16010 or UM146_12900 or UM146_10035 or UM146_05725 | -
GLYCAtex: D-glycerate transport via diffusion (extracellular to periplasm) | (R)-Glycerate [extracellular space] ⇌ (R)-Glycerate [periplasm] | several | - | UM146_16010 or UM146_12900 or UM146_10035 or UM146_05725 | -
GLYCLTtex: glycolate transport via diffusion (extracellular to periplasm) | Glycolate [extracellular space] ⇌ Glycolate [periplasm] | several | - | UM146_16010 or UM146_12900 or UM146_10035 or UM146_05725 | -
GLYCtex: glycerol transport via diffusion (extracellular to periplasm) | Glycerol [extracellular space] ⇌ Glycerol [periplasm] | several | - | UM146_16010 or UM146_12900 or UM146_10035 or UM146_05725 | -
GLYtex: Glycine transport via diffusion (extracellular to periplasm) | Glycine [extracellular space] ⇌ Glycine [periplasm] | several | - | UM146_16010 or UM146_12900 or UM146_10035 or UM146_05725 | -
GMPtex: GMP transport via diffusion (extracellular to periplasm) | GMP [extracellular space] ⇌ GMP [periplasm] | several | - | UM146_10035 or UM146_05725 or UM146_16010 or UM146_12900 | -
GSNtex: guanosine transport via diffusion (extracellular to periplasm) | Guanosine [extracellular space] ⇌ Guanosine [periplasm] | several | - | UM146_16010 or UM146_12900 or UM146_10035 or UM146_05725 | -
GTHOXtex: glutathione (ox) transport via diffusion (extracellular to periplasm) | Oxidized glutathione [extracellular space] ⇌ Oxidized glutathione [periplasm] | several | - | UM146_16010 or UM146_12900 or UM146_10035 or UM146_05725 | -
GTHRDtex: glutathione transport via diffusion (extracellular to periplasm) | Reduced glutathione [extracellular space] ⇌ Reduced glutathione [periplasm] | several | - | UM146_16010 or UM146_12900 or UM146_10035 or UM146_05725 | -
GTPtex: GTP transport via diffusion (extracellular to periplasm) | GTP [extracellular space] ⇌ GTP [periplasm] | several | - | UM146_16010 or UM146_12900 or UM146_10035 or UM146_05725 | -